Inositol phosphate metabolism in Bifidobacterium animalis lactis V9
Subsystem of AGORA 1.03 Bifidobacterium animalis lactis V9, a genome-scale metabolic model of Bifidobacterium animalis lactis V9. It holds 4 reactions and 2 genes.

- 1D-myo-inositol 1-phosphate(2-) <-> D-Glucose 6-phosphate in the cytosol. Myo-inositol-1-phosphate isomerase, encoded by 573236.5.peg.226.
- H2O + 1D-myo-inositol 1-phosphate(2-) -> myo-inositol + phosphate in the cytosol. Myo-Inositol 1-Phosphatase (EC 3.1.3.25), encoded by 573236.5.peg.656.
- H2O + 1D-myo-inositol 3-phosphate(2-) -> myo-inositol + phosphate in the cytosol. Myo-Inositol 3-Phosphatase (EC 3.1.3.25), encoded by 573236.5.peg.656.
- H2O + 1D-myo-inositol 4-phosphate(2-) -> myo-inositol + phosphate in the cytosol. Myo-Inositol 4-Phosphatase (EC 3.1.3.25), encoded by 573236.5.peg.656.

Genes: 573236.5.peg.226, 573236.5.peg.656